Cardiolipin Biosynthesis CL(22:6(4Z,7Z,10Z,13Z,16Z,19Z)/14:0/18:1(9Z)/18:2(9Z,12Z)) (SMP0673893)

Organism: Rattus norvegicus
Category: Metabolite Pathway / Metabolic
Propagated by homology from SMP0229

Summary
Cardiolipin (CL) is an important component of the inner mitochondrial membrane where it constitutes about 20% of the total lipid composition. It is essential for the optimal function of numerous enzymes that are involved in mitochondrial energy metabolism (Wikipedia). Cardiolipin biosynthesis occurs mainly in the mitochondria, but there also exists an alternative synthesis route for CDP-diacylglycerol that takes place in the endoplasmic reticulum. This second route may supplement this pathway. All membrane-localized enzymes are coloured dark green in the image. First, dihydroxyacetone phosphate (or glycerone phosphate) from glycolysis is used by the cytosolic enzyme glycerol-3-phosphate dehydrogenase [NAD(+)] to synthesize sn-glycerol 3-phosphate. Second, the mitochondrial outer membrane enzyme glycerol-3-phosphate acyltransferase esterifies an acyl-group to the sn-1 position of sn-glycerol 3-phosphate to form 1-acyl-sn-glycerol 3-phosphate (lysophosphatidic acid or LPA). Third, the enzyme 1-acyl-sn-glycerol-3-phosphate acyltransferase converts LPA into phosphatidic acid (PA or 1,2-diacyl-sn-glycerol 3-phosphate) by esterifying an acyl-group to the sn-2 position of the glycerol backbone. PA is then transferred to the inner mitochondrial membrane to continue cardiolipin synthesis. Fourth, magnesium-dependent phosphatidate cytidylyltransferase catalyzes the conversion of PA into CDP-diacylglycerol. Fifth, CDP-diacylglycerol--glycerol-3-phosphate 3-phosphatidyltransferase synthesizes phosphatidylglycerophosphate (PGP). Sixth, phosphatidylglycerophosphatase and protein-tyrosine phosphatase dephosphorylates PGP to form phosphatidylglycerol (PG). Last, cardiolipin synthase catalyzes the synthesis of cardiolipin by transferring a phosphatidyl group from a second CDP-diacylglycerol to PG. It requires a divalent metal cation cofactor.

References
PMID 15057822, PMID 22673903, PMID 15489334, PMID 15632090